One subsystem of mergedModel (LewisLabUCSD/celegans_reconciliation), a genome-scale metabolic model of Caenorhabditis elegans: 17 reactions and 8 genes.

1. dihydrofolate:NAD+ oxidoreductase
   NADH + Folate <=> NAD+ + 7,8-Dihydrofolate  (cytosol)
   Genes: dhfr-1
   Note: GENE_LIST: dhfr-1
Equation: [c] : fol + nadh = dhf + nad

2. 5,6,7,8-tetrahydrofolate:NAD+ oxidoreductase
   H+ + NADH + 7,8-Dihydrofolate <=> NAD+ + 5,6,7,8-Tetrahydrofolate  (cytosol)
   Genes: dhfr-1
   Note: GENE_LIST: dhfr-1
Equation: [c] : dhf + h + nadh = nad + thf

3. 5,6,7,8-tetrahydrofolate:NADP+ oxidoreductase
   H+ + NADPH + 7,8-Dihydrofolate <=> NADP+ + 5,6,7,8-Tetrahydrofolate  (cytosol)
   Genes: dhfr-1
   Note: GENE_LIST: dhfr-1
Equation: [c] : dhf + h + nadph = nadp + thf

4. Formate:tetrahydrofolate ligase (ADP-forming)
   ATP + 5,6,7,8-Tetrahydrofolate + Formate <=> ADP + Phosphate + 10-Formyltetrahydrofolate  (cytosol)
   Genes: K07E3.4
   Note: GENE_LIST: K07E3.4
Equation: [c] : atp + for + thf = 10fthf + adp + pi

5. 5,10-Methenyltetrahydrofolate 5-hydrolase (decyclizing)
   H2O + 5,10-Methenyltetrahydrofolate <=> H+ + 10-Formyltetrahydrofolate  (cytosol)
   Genes: K07E3.4 or dao-3
   Note: GENE_LIST: K07E3.4; dao-3
Equation: [c] : h2o + methf = 10fthf + h

6. 10-formyltetrahydrofolate:NADP+ oxidoreductase
   H2O + NADP+ + 10-Formyltetrahydrofolate => H+ + CO2 + NADPH + 5,6,7,8-Tetrahydrofolate  (cytosol)
   Genes: alh-3
   Note: GENE_LIST: alh-3
Equation: [c] : 10fthf + h2o + nadp = co2 + h + nadph + thf

7. 5'-Phosphoribosyl-N-formylglycinamide formation by 5,10-Methenyltetrahydrofolate
   H2O + N1-(5-Phospho-D-ribosyl)glycinamide + 5,10-Methenyltetrahydrofolate <=> 2 H+ + 5,6,7,8-Tetrahydrofolate + N2-Formyl-N1-(5-phospho-D-ribosyl)glycinamide  (cytosol)
   Genes: F38B6.4
   Note: GENE_LIST: F38B6.4
Equation: [c] : gar + methf + h2o = fgam + thf + (2) h

8. dihydrofolate:NADP+ oxidoreductase
   NADPH + Folate <=> NADP+ + 7,8-Dihydrofolate  (cytosol)
   Genes: dhfr-1
   Note: GENE_LIST: dhfr-1
Equation: [c] : fol + nadph = dhf + nadp

9. 5,10-methylenetetrahydrofolate:NADP+ oxidoreductase
   NADP+ + 5,10-Methylenetetrahydrofolate <=> NADPH + 5,10-Methenyltetrahydrofolate  (mitochondrion)
   Genes: K07E3.4
   Note: GENE_LIST: K07E3.4
Equation: [m] : mlthf + nadp = methf + nadph

10. 5,10-Methenyltetrahydrofolate 5-hydrolase (decyclizing)
   H2O + 5,10-Methenyltetrahydrofolate <=> H+ + 10-Formyltetrahydrofolate  (mitochondrion)
   Genes: K07E3.4 or dao-3
   Note: GENE_LIST: K07E3.4; dao-3
Equation: [m] : h2o + methf = 10fthf + h

11. Formate:tetrahydrofolate ligase (ADP-forming)
   ATP + 5,6,7,8-Tetrahydrofolate + Formate <=> ADP + Phosphate + 10-Formyltetrahydrofolate  (mitochondrion)
   Genes: K07E3.4
   Note: GENE_LIST: K07E3.4
Equation: [m] : atp + for + thf = 10fthf + adp + pi

12. S-Aminomethyldihydrolipoylprotein:(6S)-tetrahydrofolate aminomethyltransferase (ammonia-forming)
   H2O + 5,10-Methenyltetrahydrofolate <=> H+ + 5-Formyltetrahydrofolate  (mitochondrion)
   Genes: gcst-1
   Note: GENE_LIST: gcst-1
Equation: [m] : h2o + methf = 5fthf + h

13. 5-Formyltetrahydrofolate cyclo-ligase (ADP-forming)
   ATP + 5-Formyltetrahydrofolate => ADP + Phosphate + 5,10-Methenyltetrahydrofolate  (mitochondrion)
   Genes: Y106G6E.4
   Note: GENE_LIST: Y106G6E.4
Equation: [m] : 5fthf + atp = adp + methf + pi

14. 5,10-methylenetetrahydrofolate:NADP+ oxidoreductase
   NADP+ + 5,10-Methylenetetrahydrofolate <=> NADPH + 5,10-Methenyltetrahydrofolate  (cytosol)
   Genes: K07E3.4
   Note: GENE_LIST: K07E3.4
Equation: [c] : mlthf + nadp = methf + nadph

15. 5,10-methylenetetrahydrofolate:NAD+ oxidoreductase
   NAD+ + 5,10-Methylenetetrahydrofolate <=> NADH + 5,10-Methenyltetrahydrofolate  (cytosol)
   Genes: dao-3
   Note: GENE_LIST: dao-3
Equation: [c] : mlthf + nad = methf + nadh

16. 5-methyltetrahydrofolate:NADP+ oxidoreductase
   2 H+ + NADPH + 5,10-Methylenetetrahydrofolate <=> NADP+ + 5-Methyltetrahydrofolate  (cytosol)
   Genes: mthf-1
   Note: GENE_LIST: mthf-1
Equation: [c] : (2) h + mlthf + nadph = 5mthf + nadp

17. 5-methyltetrahydrofolate:NAD+ oxidoreductase
   2 H+ + NADH + 5,10-Methylenetetrahydrofolate <=> NAD+ + 5-Methyltetrahydrofolate  (cytosol)
   Genes: mthf-1
   Note: GENE_LIST: mthf-1
Equation: [c] : (2) h + mlthf + nadh = 5mthf + nad

Subsystem: One carbon pool by folate